One subsystem of reduced_model_S14 (LewisLabUCSD/iCHO3K), a genome-scale metabolic model of an organism or community that the file does not name: 12 reactions and 15 genes.

1. persulfide dioxygenase
   h2o + o2 + s-sulfanylglutathione -> H+ + reduced glutathione + sulfurous acid  (mitochondrion)
   Genes: Ethe1

2. glutathione peroxidase and catalase, mitochondria
   2 reduced glutathione + 3 hydrogen peroxide -> 4 h2o + o2 + oxidized glutathione  (mitochondrion)
   Genes: Gpx4

3. glutathione:NAD+ oxidoreductase Glutamate metabolism EC:1.8.1.7
   NAD+ + 2 reduced glutathione <-> H+ + NADH + oxidized glutathione  (mitochondrion)
   Genes: Gsr

4. glutathione peroxidase, mitochondria, EC 1.11.1.9
   2 reduced glutathione + hydrogen peroxide -> 2 h2o + oxidized glutathione  (mitochondrion)
   Genes: Gpx4 or Prdx3 or Gpx1

5. glutathione peroxidase (e), EC 1.11.1.9
   hydrogen peroxide + 2 reduced glutathione -> 2 h2o + oxidized glutathione  (extracellular space)
   Genes: Gpx3 or Gpx6 or Gpx7 or Gpx2 or Gpx1

6. Gamma-glutamylcysteine synthetase, EC 6.3.2.2
   atp c10h12n5o13p3 + l-glutamate(1-) + l-cysteine -> H+ + phosphate + adp c10h12n5o10p2 + gamma-l-glutamyl-l-cysteine  (cytosol)
   Genes: Gclc and Gclm

7. glutathione synthetase, EC 6.3.2.3
   atp c10h12n5o13p3 + glycine + gamma-l-glutamyl-l-cysteine -> H+ + reduced glutathione + phosphate + adp c10h12n5o10p2  (cytosol)
   Genes: Gss

8. glutathione peroxidase
   hydrogen peroxide + 2 reduced glutathione -> 2 h2o + oxidized glutathione  (cytosol)
   Genes: Gpx2 or Gpx1 or Gpx4 or Gpx7

9. glutathione:NAD+ oxidoreductase Glutamate metabolism EC:1.8.1.7
   NAD+ + 2 reduced glutathione <-> H+ + NADH + oxidized glutathione  (cytosol)
   Genes: Gsr

10. glutathione peroxidase and catalase
   3 hydrogen peroxide + 2 reduced glutathione -> 4 h2o + o2 + oxidized glutathione  (cytosol)
   Genes: Gpx2 or Gpx1 or Gpx4 or Gpx7 or Cat

11. (5-L-Glutamyl)-L-amino-acid 5-glutamyltransferase (cyclizing), EC 2.3.2.4
   gamma-l-glutamyl-l-cysteine -> l-cysteine + 5-oxoproline  (cytosol)
   Genes: Ggct

12. 5-Oxoproline amidohydrolase (ATP-hydrolysing) (ir)
   atp c10h12n5o13p3 + 2 h2o + 5-oxoproline -> H+ + l-glutamate(1-) + phosphate + adp c10h12n5o10p2  (cytosol)
   Genes: Oplah

Subsystem: GLUTATHIONE METABOLISM